Tetrahydrobiopterin metabolism in Salmonella enterica subsp houtenae serovar 16 z4 z32 str RKS3027
Subsystem of AGORA2 Salmonella enterica subsp houtenae serovar 16 z4 z32 str RKS3027, a genome-scale metabolic model of Salmonella enterica subsp houtenae serovar 16 z4 z32 str RKS3027, version 2.01. It holds 3 reactions and 2 genes.

- 6,7-dihydrobiopterin + H+ + NADH => NAD+ + 5,6,7,8-tetrahydrobiopterin in the cytosol. 6, 7-Dihydropteridine Reductase (EC 1.5.1.34), encoded by D088_RS1000000974805.
- GTP + H2O => 7,8-dihydroneopterin 3-triphosphate(4-) + Formate + H+ in the cytosol. GTP Cyclohydrolase I (EC 3.5.4.16), encoded by 1240348.7.2137_1.peg.
- 6,7-dihydrobiopterin + H+ + NADPH => NADP+ + 5,6,7,8-tetrahydrobiopterin in the cytosol. NADPH:6, 7-Dihydropteridine Oxidoreductase Ec:1.5.1.34, encoded by D088_RS1000000974805.